One subsystem of ModelinRefCondition_23dmphol_c (bgoli/cbmpy-dev), a genome-scale metabolic model of an organism or community that the file does not name: 3 reactions.
The model file names no subsystems; reactions are grouped by the subsystem or pathway that their identifiers have in BiGG, VMH, KEGG or MetaCyc, so a group may be only a fragment of its pathway.

1. phosphoenolpyruvate carboxylase, EC 4.1.1.31
   CO2 + H2O + Phosphoenolpyruvate => H+ + Phosphate + Oxaloacetate  (cytosol)

2. inorganic diphosphatase, EC 3.6.1.1
   H2O + Diphosphate => H+ + 2 Phosphate  (cytosol)

3. malic enzyme (NAD), EC 1.1.1.38, 1.1.1.39
   NADP+ + L-Malate => CO2 + NADPH + Pyruvate  (cytosol)

Subsystem: Anaplerotic Reactions